One subsystem of Pseudomonas_aeruginosa_BLD16_1_SEED_model (liaochen1988/Source_code_for_Pseudomonas_Metabolomics_Paper), a genome-scale metabolic model of Pseudomonas aeruginosa: 9 reactions and 10 genes.
The model file names no subsystems; reactions are grouped by the subsystem or pathway that their identifiers have in BiGG, VMH, KEGG or MetaCyc, so a group may be only a fragment of its pathway.

1. D ribulose 5 phosphate formate lyase L 3 4 dihydroxybutan 2 one 4 phosphate forming, EC 4.1.99.12
   D-Ribulose5-phosphate -> Formate + H+ + 3-4-dihydroxy-2-butanone4-phosphate  (cytosol_0)
   Genes: fig|287.6642.peg.979 and (fig|287.6642.peg.979 or fig|287.6642.peg.986)

2. 5 amino 6 D ribitylaminouracil butanedionetransferase, EC 2.5.1.78
   4--1-D-Ribitylamino-5-aminouracil + 3-4-dihydroxy-2-butanone4-phosphate <-> 2 H2O + Phosphate + H+ + 6-7-Dimethyl-8--1-D-ribityllumazine  (cytosol_0)
   Genes: fig|287.6642.peg.980

3. 6 7 Dimethyl 8 1 D ribityllumazine 6 7 dimethyl 8 1 D ribityllumazine 2 3 butanediyltransferase, EC 2.5.1.9
   H+ + 2 6-7-Dimethyl-8--1-D-ribityllumazine -> Riboflavin + 4--1-D-Ribitylamino-5-aminouracil  (cytosol_0)
   Genes: fig|287.6642.peg.978

4. ATP:riboflavin 5'-phosphotransferase, EC 2.7.1.26
   ATP + Riboflavin <-> ADP + FMN + H+  (cytosol_0)
   Genes: fig|287.6642.peg.5441 and fig|287.6642.peg.5441

5. ATP:FMN adenylyltransferase, EC 2.7.7.2
   ATP + FMN -> PPi + FAD  (cytosol_0)
   Genes: fig|287.6642.peg.5441 and fig|287.6642.peg.5441

6. GTP 7 8 8 9 dihydrolase diphosphate forming, EC 3.5.4.25
   3 H2O + GTP -> PPi + Formate + 3 H+ + 2,5-Diamino-6-(5'-phosphoribosylamino)-4-pyrimidineone  (cytosol_0)
   Genes: fig|287.6642.peg.986 or fig|287.6642.peg.979

7. 2 5 Diamino 6 hydroxy 4 5 phosphoribosylamino pyrimidine 2 aminohydrolase, EC 3.5.4.26
   H2O + H+ + 2,5-Diamino-6-(5'-phosphoribosylamino)-4-pyrimidineone -> NH3 + 5-Amino-6--5-phosphoribosylaminouracil  (cytosol_0)
   Genes: (fig|287.6642.peg.977 and fig|287.6642.peg.977) or (fig|287.6642.peg.3034 or fig|287.6642.peg.4219 or fig|287.6642.peg.148 or fig|287.6642.peg.157)

8. 5-amino-6-(5-phosphoribitylamino)uracil:NADP+ 1'-oxidoreductase, EC 1.1.1.193
   NADP + 5-Amino-6--5-phosphoribitylaminouracil <-> NADPH + H+ + 5-Amino-6--5-phosphoribosylaminouracil  (cytosol_0)
   Genes: fig|287.6642.peg.977 or fig|287.6642.peg.977

9. pyrimidine phosphatase, EC 3.1.3.-, 3.1.3.104
   5-Amino-6--5-phosphoribitylaminouracil + H2O -> Phosphate + 4--1-D-Ribitylamino-5-aminouracil  (cytosol_0)
   Genes: unknown gene

Genes: fig|287.6642.peg.979, fig|287.6642.peg.986, fig|287.6642.peg.5441, fig|287.6642.peg.980, fig|287.6642.peg.978, fig|287.6642.peg.977, fig|287.6642.peg.3034, fig|287.6642.peg.4219, fig|287.6642.peg.148, fig|287.6642.peg.157

Subsystem: Riboflavin metabolism